A KEGG organism pathway
Organism: Halomonas sp. M1 (Prokaryotes > Bacteria > other Gammaproteobacteria > Halomonas)
The steps and any description are KEGG's general ones. This genome's genes are matched to them by orthology.
Only part of this genome's gene assignments is listed here.

Reaction sequence 1
1) L-Arginine => Agmatine. L-Arginine <=> Agmatine + CO2 (R00566, EC 4.1.1.19). Catalysed by arginine decarboxylase: speA (P8S55_08200).
2) Agmatine => Putrescine. Agmatine + H2O <=> Putrescine + Urea (R01157, EC 3.5.3.11). Catalysed by agmatinase: speB (P8S55_09250).
3) New starting compound: S-Adenosyl-L-methionine => S-Adenosylmethioninamine. S-Adenosyl-L-methionine + H+ <=> S-Adenosylmethioninamine + CO2 (R00178, EC 4.1.1.50). Catalysed by S-adenosylmethionine decarboxylase: speD (P8S55_15475).
4) S-Adenosylmethioninamine + Putrescine => Spermidine. S-Adenosylmethioninamine + Putrescine <=> 5'-Methylthioadenosine + Spermidine (R01920, EC 2.5.1.16). Catalysed by spermidine synthase: speE (P8S55_10350).

Reaction sequence 2 (genes listed for only part of it)
1) L-Glutamate => L-Glutamyl 5-phosphate. ATP + L-Glutamate <=> ADP + L-Glutamyl 5-phosphate (R00239, EC 2.7.2.11). Catalysed by glutamate 5-kinase: proB (P8S55_12800).
2) L-Glutamyl 5-phosphate => L-Glutamate 5-semialdehyde. Reaction R03313.
3) L-Glutamate 5-semialdehyde <=> (S)-1-Pyrroline-5-carboxylate. L-Glutamate 5-semialdehyde <=> (S)-1-Pyrroline-5-carboxylate + H2O (R03314). Non-enzymatic.
4) (S)-1-Pyrroline-5-carboxylate <=> L-Proline. L-Proline + NADP+ <=> (S)-1-Pyrroline-5-carboxylate + NADPH + H+ (R01251, EC 1.5.1.2). Catalysed by pyrroline-5-carboxylate reductase: proC (P8S55_08600).

Reaction sequence 3
1) L-Proline => (S)-1-Pyrroline-5-carboxylate. L-Proline + Quinone <=> (S)-1-Pyrroline-5-carboxylate + Hydroquinone (R01253, EC 1.5.5.2). Catalysed by RHH-type transcriptional regulator, proline utilization regulon repressor / proline dehydrogenase / delta 1-pyrroline-5-carboxylate dehydrogenase: putA (P8S55_00225), putA (P8S55_00235).
2) (S)-1-Pyrroline-5-carboxylate <=> L-Glutamate 5-semialdehyde. L-Glutamate 5-semialdehyde <=> (S)-1-Pyrroline-5-carboxylate + H2O (R03314). Non-enzymatic.
3) L-Glutamate 5-semialdehyde => L-Glutamate. L-Glutamate 5-semialdehyde + NADP+ + H2O <=> L-Glutamate + NADPH + H+ (R13148, EC 1.2.1.88). Catalysed by RHH-type transcriptional regulator, proline utilization regulon repressor / proline dehydrogenase / delta 1-pyrroline-5-carboxylate dehydrogenase: putA.

Further reactions
* N2-Succinyl-L-arginine => N2-Succinyl-L-ornithine. N2-Succinyl-L-arginine + 2 H2O <=> N2-Succinyl-L-ornithine + CO2 + 2 Ammonia (R04189, EC 3.5.3.23). Catalysed by succinylarginine dihydrolase: astB (P8S55_06410).
* N-Succinyl-L-glutamate 5-semialdehyde => N-Succinyl-L-glutamate. N-Succinyl-L-glutamate 5-semialdehyde + NAD+ + H2O <=> N-Succinyl-L-glutamate + NADH + H+ (R05049, EC 1.2.1.71). Catalysed by succinylglutamic semialdehyde dehydrogenase: astD (P8S55_06415).
* (S)-1-Pyrroline-5-carboxylate <=> L-Proline. L-Proline + NAD+ <=> (S)-1-Pyrroline-5-carboxylate + NADH + H+ (R01248, EC 1.5.1.2). Catalysed by pyrroline-5-carboxylate reductase: proC.
* 4-Guanidinobutanoate <=> 4-Aminobutanoate. 4-Guanidinobutanoate + H2O <=> 4-Aminobutanoate + Urea (R01990, EC 3.5.3.7). Catalysed by guanidinobutyrase: speB (P8S55_08735).
* Putrescine => N-Acetylputrescine. Acetyl-CoA + Putrescine <=> CoA + N-Acetylputrescine (R01154, EC 2.3.1.57). Catalysed by diamine N-acetyltransferase: speG (P8S55_07150).
* Creatinine => N-Methylhydantoin. Creatinine + H2O <=> N-Methylhydantoin + Ammonia (R02922, EC 3.5.4.21). Catalysed by cytosine/creatinine deaminase: codA (P8S55_08980).
* L-Glutamate 5-semialdehyde => L-Glutamate. L-Glutamate 5-semialdehyde + NAD+ + H2O <=> L-Glutamate + NADH + H+ (R00245, EC 1.2.1.88). Catalysed by RHH-type transcriptional regulator, proline utilization regulon repressor / proline dehydrogenase / delta 1-pyrroline-5-carboxylate dehydrogenase: putA.
* (S)-1-Pyrroline-5-carboxylate => L-Glutamate. (S)-1-Pyrroline-5-carboxylate + NAD+ + 2 H2O <=> L-Glutamate + NADH + H+ (R00707, EC 1.2.1.88). Catalysed by RHH-type transcriptional regulator, proline utilization regulon repressor / proline dehydrogenase / delta 1-pyrroline-5-carboxylate dehydrogenase: putA.
* L-1-Pyrroline-3-hydroxy-5-carboxylate => Hydroxyproline. Hydroxyproline + NAD+ <=> L-1-Pyrroline-3-hydroxy-5-carboxylate + NADH + H+ (R03291, EC 1.5.1.2). Catalysed by pyrroline-5-carboxylate reductase: proC.
* L-1-Pyrroline-3-hydroxy-5-carboxylate => Hydroxyproline. Hydroxyproline + NADP+ <=> L-1-Pyrroline-3-hydroxy-5-carboxylate + NADPH + H+ (R03293, EC 1.5.1.2). Catalysed by pyrroline-5-carboxylate reductase: proC.
* L-4-Hydroxyglutamate semialdehyde => L-erythro-4-Hydroxyglutamate. L-erythro-4-Hydroxyglutamate + NADH + H+ <=> L-4-Hydroxyglutamate semialdehyde + NAD+ + H2O (R05051, EC 1.2.1.88). Catalysed by RHH-type transcriptional regulator, proline utilization regulon repressor / proline dehydrogenase / delta 1-pyrroline-5-carboxylate dehydrogenase: putA.
* L-1-Pyrroline-3-hydroxy-5-carboxylate => L-erythro-4-Hydroxyglutamate. L-1-Pyrroline-3-hydroxy-5-carboxylate + NAD+ + 2 H2O <=> L-erythro-4-Hydroxyglutamate + NADH + H+ (R04444, EC 1.2.1.88). Catalysed by RHH-type transcriptional regulator, proline utilization regulon repressor / proline dehydrogenase / delta 1-pyrroline-5-carboxylate dehydrogenase: putA.
* L-1-Pyrroline-3-hydroxy-5-carboxylate => L-erythro-4-Hydroxyglutamate. L-1-Pyrroline-3-hydroxy-5-carboxylate + NADP+ + 2 H2O <=> L-erythro-4-Hydroxyglutamate + NADPH + H+ (R04445, EC 1.2.1.88). Catalysed by RHH-type transcriptional regulator, proline utilization regulon repressor / proline dehydrogenase / delta 1-pyrroline-5-carboxylate dehydrogenase: putA.

The pathway described above: Arginine and proline metabolism - Halomonas sp. M1
KEGG pathway hamz00330
Class: Metabolism > Amino acid metabolism

Modules complete in this genome
* Polyamine biosynthesis, arginine => agmatine => putrescine => spermidine (M00133)
* Proline biosynthesis, glutamate => proline (M00015)
* Proline degradation, proline => glutamate (M00970)
